Galactose metabolism in Robinsoniella peoriensis WT
Subsystem of EMBL GEMs Robinsoniella peoriensis WT, a genome-scale metabolic model of Robinsoniella peoriensis WT. It holds 4 reactions and 3 genes.
The model file names no subsystems; reactions are grouped by the subsystem or pathway that their identifiers have in BiGG, VMH, KEGG or MetaCyc, so a group may be only a fragment of its pathway.

1. Galactose 1 phosphate uridylyltransferase, EC 2.7.7.64
   Alpha-D-Galactose 1-phosphate + H+ + UTP <=> Diphosphate + UDPgalactose  (cytosol)
   Genes: WP_044294631.1

2. Raffinose galactohydrolase, EC 3.2.1.22
   H2O + Raffinose => D-Galactose + Sucrose  (cytosol)
   Genes: WP_044297418.1

3. Beta-glucuronidase (tryptophanyl)
   H2O + Tryptophanyl-beta-D-glucuronide => D-Glucuronate + H+ + L-Tryptophan  (cytosol)
   Genes: WP_044297128.1

4. Glucuronosyltransferase (tryptophanyl)
   L-Tryptophan + UDP-D-glucuronate <=> UDP + Tryptophanyl-beta-D-glucuronide  (cytosol)